One subsystem of Lactobacillus brevis ATCC 14869 (Tjmoutinho/Lactobacillus), a genome-scale metabolic model of Levilactobacillus brevis ATCC 14869 = DSM 20054: 5 reactions and 2 genes.
The model file names no subsystems; reactions are grouped by the subsystem or pathway that their identifiers have in BiGG, VMH, KEGG or MetaCyc, so a group may be only a fragment of its pathway.

1. D-erythrose 4-phosphate:NAD+ oxidoreductase, EC 1.2.1.72
   H2O + NAD + D-Erythrose4-phosphate => NADH + 2 H+ + 4-Phosphoerythronate  (cytosol)
   Genes: 649758_._3_._peg_._2053

2. ATP:pyridoxal 5'-phosphotransferase, EC 2.7.1.35
   ATP + Pyridoxal <=> ADP + Pyridoxal phosphate + H+  (cytosol)
   Genes: 649758_._3_._peg_._2161

3. ATP:pyridoxine 5'-phosphotransferase, EC 2.7.1.-, 2.7.1.35
   ATP + Pyridoxol <=> ADP + H+ + Pyridoxine phosphate  (cytosol)
   Genes: 649758_._3_._peg_._2161

4. ATP:pyridoxal 5'-phosphotransferase, EC 2.7.1.35
   ATP + PM <=> ADP + H+ + Pyridoxamine phosphate  (cytosol)
   Genes: 649758_._3_._peg_._2161

5. Pyridoxal 5-phosphate synthase
   L-Glutamine + Glyceraldehyde3-phosphate + D-Ribulose5-phosphate => 3 H2O + Phosphate + Pyridoxal phosphate + L-Glutamate + H+  (cytosol)

Subsystem: Vitamin B6 metabolism